One subsystem of AGORA 1.03 Vibrio parahaemolyticus RIMD 2210633, a genome-scale metabolic model of Vibrio parahaemolyticus RIMD 2210633: 170 reactions and 102 genes.

- ATP + H2O -> ADP + H+ + phosphate in the cytosol. Demand for ATP, Cytosolic, no gene assigned.
- -> DNA replication in the cytosol. DNA replication, encoded by unknown gene and g.421.peg.1493 and g.421.peg.1101 and unknown genes and g.421.peg.1575 and unknown gene and g.421.peg.780 and g.421.peg.1606 and g.421.peg.1991 and g.421.peg.4582 and g.421.peg.3200 and g.421.peg.946 and g.421.peg.2496 and unknown genes and g.421.peg.757 and g.421.peg.4225 and g.421.peg.3890 and g.421.peg.667 and g.421.peg.3136 and unknown genes.
- -> Protein biosynthesis in the cytosol. Protein biosynthesis, encoded by g.421.peg.1792 and g.421.peg.1281 and g.421.peg.1318 and g.421.peg.1141 and g.421.peg.4404 and g.421.peg.404 and unknown gene and g.421.peg.1871 and g.421.peg.4044 and g.421.peg.1810 and g.421.peg.1942 and g.421.peg.1215 and g.421.peg.4652 and (g.421.peg.1813 or g.421.peg.1156) and g.421.peg.1568 and unknown gene and g.421.peg.1005 and g.421.peg.1389 and g.421.peg.1081 and g.421.peg.1927 and g.421.peg.3559 and g.421.peg.2398 and g.421.peg.1397 and g.421.peg.2221 and g.421.peg.1439 and g.421.peg.1738 and g.421.peg.292 and g.421.peg.1488 and g.421.peg.1902 and g.421.peg.1351 and g.421.peg.4381 and g.421.peg.1976 and g.421.peg.3714 and g.421.peg.1585 and g.421.peg.2199 and g.421.peg.1078 and g.421.peg.1601 and g.421.peg.1144 and g.421.peg.2713 and g.421.peg.1630 and g.421.peg.905 and g.421.peg.1797 and g.421.peg.516 and g.421.peg.1659 and g.421.peg.807 and g.421.peg.1461 and g.421.peg.4293 and (g.421.peg.338 or g.421.peg.1044) and g.421.peg.4304 and g.421.peg.1438 and g.421.peg.2145 and g.421.peg.4351 and g.421.peg.1278 and (g.421.peg.1694 or g.421.peg.1433) and unknown gene and g.421.peg.1744 and g.421.peg.2446 and g.421.peg.4542 and g.421.peg.1038 and g.421.peg.1949 and g.421.peg.1938 and g.421.peg.503 and g.421.peg.1155 and g.421.peg.1393 and g.421.peg.3073 and g.421.peg.1416 and g.421.peg.1304 and g.421.peg.1043 and g.421.peg.1538 and g.421.peg.147 and g.421.peg.793 and g.421.peg.1224 and g.421.peg.630 and g.421.peg.4142 and g.421.peg.193 and (g.421.peg.1414 or g.421.peg.2472) and unknown gene.
- -> RNA transcription in the cytosol. RNA transcription, encoded by g.421.peg.1021 and unknown gene and g.421.peg.1338 and g.421.peg.1783 and g.421.peg.3781 and g.421.peg.1184 and g.421.peg.1609 and unknown gene and g.421.peg.3772 and g.421.peg.2430 and g.421.peg.2416 and g.421.peg.4591 and unknown gene.
Boundary reactions, cytosol, leaves the system: 5-deoxyribose; 5-Methylthio-D-ribose; 5-Deoxyadenosine; L-homocysteine.
Boundary reactions, cytosol, both ways: 4,5-dihydroxy-2,3-pentanedione; Produced biomass.
Boundary reactions, extracellular space, both ways: 1,5-Diaminopentane; meso-2,6-Diaminoheptanedioate; 2-Hydroxyphenylacetate; L-dopa; 3-methyl-2-oxopentanoate; 4-Aminobenzoate; 4-hydroxybenzoate; 4-hydroxyphenylacetate; 5-hydroxy-L-tryptophan; acetate; acetaldehyde; N-acetyl-D-glucosamine; Adenosine; Adenosylcobalamin; 2-Oxoglutarate; L-alanine; L-alanyl-L-aspartate; L-alanyl-L-glutamine; L-alanyl-L-glutamate; L-alanylglycine; L-alanyl-L-histidine; L-alanyl-L-leucine; L-alanyl-L-threonine; L-arabinose; Arbutin; L-argininium(1+); L-asparagine; L-aspartate(1-); calcium(2+); Cob(I)alamin; Cob(II)alamin; Cadmium; cellobiose; L-cysteinylglycine; Choline; Citrate; Chloride; carbon dioxide; Co2+; cytosine; Cu2+; L-cysteine; Cytidine; 2-deoxyadenosine; Deoxycytidine; Deoxyguanosine; Deoxyinosine; Dimethyl sulfide; Dimethyl sulfoxide; dopaminium(1+); 2-deoxy-D-ribose; Deoxyuridine; ethanol; Fe2+; Fe3+; Formate; D-Fructose; L-Fucose 1-phosphate; Fumarate; D-Glucose 6-phosphate; D-Galactose; galactitol; D-Glucosamine; glycolaldehyde; D-glucose; D-gluconate; L-glutamine; L-glutamate(1-); Glycine; Glycyl-L-asparagine; Glycyl-L-aspartate; glycine betaine; Glycerol; Glycerol 3-phosphate; Gly-Cys; Glycyl-L-glutamine; Glycyl-L-glutamate; Glycylleucine; Glycyl-L-methionine; Glycylphenylalanine; Glycylproline; Glycyl-L-tyrosine; Reduced glutathione; Guanine; proton; Water; Hydrogen sulfide; Hexadecanoate (n-C16:0); Hg2+; L-histidine; histamium; Hypoxanthine; L-isoleucine; Indole; Inosine; potassium; (R)-lactate; (S)-lactate; L-leucine; L-lysinium(1+); (S)-malate(2-); Maltose; Maltohexaose; maltotriose; D-Mannose; D-Mannose 6-phosphate; D-Methionine; L-methionine; L-methionyl-L-alanine; L-methionine-R-sulfoxide; L-Methionine Sulfoxide; magnesium; Mn2+; D-Mannitol; Sodium; Nicotinate; Ammonium; NMN; Nitrite; Nitrate; O2; octadecanoate (n-C18:0); Ornithine; Lead; L-phenylalanine; hydrogenphosphate; propionate; Diphosphate; Phenylpropanoate; L-proline; Putrescine; Pyridoxamine; Pyridoxal; Pyridoxine; D-ribose; Salicin; D-glucitol; L-serine; Sulfite; sulfate; Spermidine; serotonin(1+); Succinate; Sucrose; Tetrathionate; Thiamin; L-threonine; Thymidine; Trehalose; tryptaminium.
Boundary reactions, extracellular space, both ways: thiosulfate(2-); tetradecanoate (n-C14:0); tyraminium; L-tyrosine; uracil; Urea; Uridine; L-valine; Xanthine; Zinc.

Genes: g.421.peg.1493, g.421.peg.1101, g.421.peg.1575, g.421.peg.780, g.421.peg.1606, g.421.peg.1991, g.421.peg.4582, g.421.peg.3200, g.421.peg.946, g.421.peg.2496, g.421.peg.757, g.421.peg.4225, g.421.peg.3890, g.421.peg.667, g.421.peg.3136, g.421.peg.1792, g.421.peg.1281, g.421.peg.1318, g.421.peg.1141, g.421.peg.4404, g.421.peg.404, g.421.peg.1871, g.421.peg.4044, g.421.peg.1810, g.421.peg.1942, g.421.peg.1215, g.421.peg.4652, g.421.peg.1813, g.421.peg.1156, g.421.peg.1568, g.421.peg.1005, g.421.peg.1389, g.421.peg.1081, g.421.peg.1927, g.421.peg.3559, g.421.peg.2398, g.421.peg.1397, g.421.peg.2221, g.421.peg.1439, g.421.peg.1738, g.421.peg.292, g.421.peg.1488, g.421.peg.1902, g.421.peg.1351, g.421.peg.4381, g.421.peg.1976, g.421.peg.3714, g.421.peg.1585, g.421.peg.2199, g.421.peg.1078, g.421.peg.1601, g.421.peg.1144, g.421.peg.2713, g.421.peg.1630, g.421.peg.905, g.421.peg.1797, g.421.peg.516, g.421.peg.1659, g.421.peg.807, g.421.peg.1461, g.421.peg.4293, g.421.peg.338, g.421.peg.1044, g.421.peg.4304, g.421.peg.1438, g.421.peg.2145, g.421.peg.4351, g.421.peg.1278, g.421.peg.1694, g.421.peg.1433, g.421.peg.1744, g.421.peg.2446, g.421.peg.4542, g.421.peg.1038, g.421.peg.1949, g.421.peg.1938, g.421.peg.503, g.421.peg.1155, g.421.peg.1393, g.421.peg.3073, g.421.peg.1416, g.421.peg.1304, g.421.peg.1043, g.421.peg.1538, g.421.peg.147, g.421.peg.793, g.421.peg.1224, g.421.peg.630, g.421.peg.4142, g.421.peg.193, g.421.peg.1414, g.421.peg.2472, g.421.peg.1021, g.421.peg.1338, g.421.peg.1783, g.421.peg.3781, g.421.peg.1184, g.421.peg.1609, g.421.peg.3772, g.421.peg.2430, g.421.peg.2416, g.421.peg.4591

Subsystem: Exchange/demand reaction